1267000.5 (emmamglass/Bacterial_Pathogens_GENRE_Database): Propanoate metabolism
Organism: Metamycoplasma hominis ATCC 27545
3 reactions and 2 genes.
The model file names no subsystems; reactions are grouped by the subsystem or pathway that their identifiers have in BiGG, VMH, KEGG or MetaCyc, so a group may be only a fragment of its pathway.
Identifiers like mhom:MLBD4_02110 are KEGG genes, often of other species, which seem to stand in for this genome's matching genes.

1. 2-Hydroxybutyrate:NAD+ oxidoreductase, EC 1.1.1.27
   2-Hydroxybutyrate + NAD ⇌ 2-Oxobutyrate + NADH + H+  (cytosol)
   Genes: mhom:MLBD4_02110

2. ATP:propanoate phosphotransferase, EC 2.7.2.1, 2.7.2.15
   Propionate + ATP ⇌ Propionyl phosphate + ADP  (cytosol)
   Genes: mho:MHO_3840

3. Malonyl-Coa:Pyruvate Carboxytransferase, EC 2.1.3.1
   Pyruvate + Malonyl-CoA ⇌ Acetyl-CoA + Oxaloacetate  (cytosol)